MetaCyc:gluconeogenesis I in an organism or community that the file does not name
Subsystem of Model Exported from COBRA Toolbox (emilpaulitz/PCM), a genome-scale metabolic model of an organism or community that the file does not name. It holds 11 reactions and 14 genes.

reaction | equation | compartment | EC | gene rule | PMID
(S)-malate:NAD+ oxidoreductase | Nicotinamide adenine dinucleotide + Malate <-> Nicotinamide adenine dinucleotide - reduced + Oxaloacetate + H+, proton | chloroplast | 1.1.1.37 | ATTul_0_3G42780 | -
D-glyceraldehyde-3-phosphate:NAD+ oxidoreductase (phosphorylating) | Nicotinamide adenine dinucleotide + Orthophosphate + Glyceraldehyde 3-phosphate <-> Nicotinamide adenine dinucleotide - reduced + H+, proton + 3-Phospho-D-glyceroyl phosphate | chloroplast | 1.2.1.12, 1.2.1.59 | ATTul_0_1G25090 or ATTul_0_1G71750 | -
D-fructose-1,6-bisphosphate D-glyceraldehyde-3-phosphate-lyase (glycerone-phosphate-forming) | Fructose 1,6-bisphosphate <-> 4 H+, proton + glycerone phosphate + Glyceraldehyde 3-phosphate | chloroplast | 4.1.2.13 | ATTul_0_2G10320 or ATTul_0_2G21350 or ATTul_0_4G46450 | -
D-glyceraldehyde-3-phosphate aldose-ketose-isomerase | Glyceraldehyde 3-phosphate <-> glycerone phosphate | chloroplast | 5.3.1.1 | ATTul_0_2G21180 | -
ATP:3-phospho-D-glycerate 1-phosphotransferase | Adenosine 5-triphosphate + 3-Phosphoglycerate <-> Adenosine 5-diphosphate + 3-Phospho-D-glyceroyl phosphate | chloroplast | 2.7.2.3 | ATTul_0_1G51580 or ATTul_0_3G21570 | -
2-phospho-D-glycerate hydro-lyase (phosphoenolpyruvate-forming) | 2-Phosphoglycerate <-> H2O, water + Phosphoenolpyruvate | chloroplast | 4.2.1.11 | ATTul_0_1G66540 | -
D-Fructose-1,6-bisphosphate 1-phosphohydrolase | H2O, water + Fructose 1,6-bisphosphate -> Orthophosphate + 2 H+, proton + D-Fructose 6-phosphate | chloroplast | 3.1.3.11 | ATTul_0_3G49050 | -
alpha-D-Glucose 6-phosphate ketol-isomerase | alpha-D-Glucose 6-phosphate <-> D-Fructose 6-phosphate | chloroplast | 5.3.1.9 | ATTul_0_4G31990 | -
ATP:pyruvate,water phosphotransferase | H2O, water + Adenosine 5-triphosphate + Pyruvate -> Orthophosphate + Adenosine 5-monophosphate + Phosphoenolpyruvate + 2 H+, proton | chloroplast | 2.7.9.2 | - | -
D-phosphoglycerate 2,3-phosphomutase | 2-Phosphoglycerate <-> 3-Phosphoglycerate | chloroplast | 5.4.2.11, 5.4.2.12 | ATTul_0_1G30610 or ATTul_0_1G70340 | -
(S)-malate:NAD+ oxidoreductase (decarboxylating) | Nicotinamide adenine dinucleotide + Malate -> Nicotinamide adenine dinucleotide - reduced + CO2, carbon dioxide + Pyruvate | chloroplast | 1.1.1.38, 1.1.1.39 | - | -

Genes: ATTul_0_3G42780, ATTul_0_1G66540, ATTul_0_3G49050, ATTul_0_2G21180, ATTul_0_1G25090, ATTul_0_1G71750, ATTul_0_2G10320, ATTul_0_2G21350, ATTul_0_4G46450, ATTul_0_1G51580, ATTul_0_3G21570, ATTul_0_1G30610, ATTul_0_1G70340, ATTul_0_4G31990